bin27_SPAdes_re-assembly_contigs.fa_assembly.RAST.mdl (vicru93/Community-scale-metabolic-modelling-in-AD): Glycolysis / Gluconeogenesis
Organism: an organism or community that the file does not name
13 reactions and 52 genes.
The model file names no subsystems; reactions are grouped by the subsystem or pathway that their identifiers have in BiGG, VMH, KEGG or MetaCyc, so a group may be only a fragment of its pathway.

1. ATP:oxaloacetate carboxy-lyase (transphosphorylating;phosphoenolpyruvate-forming) (rxn00247_c0), EC 4.1.1.49
   ATP + Oxaloacetate -> ADP + CO2 + Phosphoenolpyruvate  (cytosol)
   Genes: bin27_SPAdes_re-assembly_contigs.fa_assembly.RAST.CDS.1690 and bin27_SPAdes_re-assembly_contigs.fa_assembly.RAST.CDS.1690_mRNA

2. 2-phospho-D-glycerate hydro-lyase (phosphoenolpyruvate-forming) (rxn00459_c0), EC 4.2.1.11
   2-Phospho-D-glycerate <-> H2O + Phosphoenolpyruvate  (cytosol)
   Genes: bin27_SPAdes_re-assembly_contigs.fa_assembly.RAST.CDS.2635 and bin27_SPAdes_re-assembly_contigs.fa_assembly.RAST.CDS.2635_mRNA

3. 2-Phospho-D-glycerate 2,3-phosphomutase (rxn01106_c0), EC 5.4.2.12, 5.4.2.1, 5.4.2.11
   2-Phospho-D-glycerate <-> 3-Phosphoglycerate  (cytosol)
   Genes: (bin27_SPAdes_re-assembly_contigs.fa_assembly.RAST.CDS.1531 and bin27_SPAdes_re-assembly_contigs.fa_assembly.RAST.CDS.1531_mRNA) or bin27_SPAdes_re-assembly_contigs.fa_assembly.RAST.CDS.1531 or (bin27_SPAdes_re-assembly_contigs.fa_assembly.RAST.CDS.802 and bin27_SPAdes_re-assembly_contigs.fa_assembly.RAST.CDS.802_mRNA)

4. ATP:3-phospho-D-glycerate 1-phosphotransferase (rxn01100_c0), EC 2.7.2.3
   ATP + 3-Phosphoglycerate <-> ADP + 1,3-Bisphospho-D-glycerate  (cytosol)
   Genes: bin27_SPAdes_re-assembly_contigs.fa_assembly.RAST.CDS.1649 and bin27_SPAdes_re-assembly_contigs.fa_assembly.RAST.CDS.1649_mRNA

5. D-Glyceraldehyde-3-phosphate:NAD+ oxidoreductase(phosphorylating) (rxn00781_c0), EC 1.2.1.12, 1.2.1.59
   NAD + Phosphate + Glyceraldehyde3-phosphate <-> NADH + H+ + 1,3-Bisphospho-D-glycerate  (cytosol)
   Genes: bin27_SPAdes_re-assembly_contigs.fa_assembly.RAST.CDS.1133 and bin27_SPAdes_re-assembly_contigs.fa_assembly.RAST.CDS.1133_mRNA

6. 3-Phospho-D-glyceroyl phosphate phosphohydrolase (rxn01103_c0), EC 3.6.1.7
   H2O + 1,3-Bisphospho-D-glycerate -> Phosphate + H+ + 3-Phosphoglycerate  (cytosol)
   Genes: bin27_SPAdes_re-assembly_contigs.fa_assembly.RAST.CDS.2281 and bin27_SPAdes_re-assembly_contigs.fa_assembly.RAST.CDS.3020 and bin27_SPAdes_re-assembly_contigs.fa_assembly.RAST.CDS.2630_mRNA and bin27_SPAdes_re-assembly_contigs.fa_assembly.RAST.CDS.2630 and bin27_SPAdes_re-assembly_contigs.fa_assembly.RAST.CDS.2281_mRNA and bin27_SPAdes_re-assembly_contigs.fa_assembly.RAST.CDS.3020_mRNA

7. D-Glyceraldehyde-3-phosphate:NADP+ oxidoreductase(phosphorylating) (rxn00782_c0), EC 1.2.1.59, 1.2.1.13
   NADPH + H+ + 1,3-Bisphospho-D-glycerate -> NADP + Phosphate + Glyceraldehyde3-phosphate  (cytosol)
   Genes: bin27_SPAdes_re-assembly_contigs.fa_assembly.RAST.CDS.1133 and bin27_SPAdes_re-assembly_contigs.fa_assembly.RAST.CDS.1133_mRNA

8. D-glyceraldehyde-3-phosphate aldose-ketose-isomerase (rxn00747_c0), EC 5.3.1.1
   Glyceraldehyde3-phosphate <-> Glycerone-phosphate  (cytosol)
   Genes: bin27_SPAdes_re-assembly_contigs.fa_assembly.RAST.CDS.2280 and bin27_SPAdes_re-assembly_contigs.fa_assembly.RAST.CDS.2280_mRNA

9. pyruvate:thiamin diphosphate acetaldehydetransferase (decarboxylating) (rxn00011_c0), EC 4.1.1.1, 2.2.1.6, 1.2.4.1
   Pyruvate + TPP + H+ -> CO2 + 2-Hydroxyethyl-ThPP  (cytosol)
   Genes: (bin27_SPAdes_re-assembly_contigs.fa_assembly.RAST.CDS.1392_mRNA and bin27_SPAdes_re-assembly_contigs.fa_assembly.RAST.CDS.1392) or (bin27_SPAdes_re-assembly_contigs.fa_assembly.RAST.CDS.1391 and bin27_SPAdes_re-assembly_contigs.fa_assembly.RAST.CDS.1391_mRNA)

10. Acetate:CoA ligase (AMP-forming) (rxn00175_c0), EC 6.2.1.1
   ATP + CoA + Acetate -> PPi + AMP + Acetyl-CoA + H+  (cytosol)
   Genes: bin27_SPAdes_re-assembly_contigs.fa_assembly.RAST.CDS.1519_mRNA and bin27_SPAdes_re-assembly_contigs.fa_assembly.RAST.CDS.1600_mRNA and bin27_SPAdes_re-assembly_contigs.fa_assembly.RAST.CDS.1598 and bin27_SPAdes_re-assembly_contigs.fa_assembly.RAST.CDS.1416 and bin27_SPAdes_re-assembly_contigs.fa_assembly.RAST.CDS.555_mRNA and bin27_SPAdes_re-assembly_contigs.fa_assembly.RAST.CDS.1598_mRNA and bin27_SPAdes_re-assembly_contigs.fa_assembly.RAST.CDS.1600 and bin27_SPAdes_re-assembly_contigs.fa_assembly.RAST.CDS.1602_mRNA and bin27_SPAdes_re-assembly_contigs.fa_assembly.RAST.CDS.1599_mRNA and bin27_SPAdes_re-assembly_contigs.fa_assembly.RAST.CDS.1416_mRNA and bin27_SPAdes_re-assembly_contigs.fa_assembly.RAST.CDS.1519 and bin27_SPAdes_re-assembly_contigs.fa_assembly.RAST.CDS.1599 and bin27_SPAdes_re-assembly_contigs.fa_assembly.RAST.CDS.555 and bin27_SPAdes_re-assembly_contigs.fa_assembly.RAST.CDS.1602

11. D-glucose-6-phosphate aldose-ketose-isomerase (rxn00558_c0), EC 5.3.1.9
   D-glucose-6-phosphate <-> D-fructose-6-phosphate  (cytosol)
   Genes: bin27_SPAdes_re-assembly_contigs.fa_assembly.RAST.CDS.2656_mRNA and bin27_SPAdes_re-assembly_contigs.fa_assembly.RAST.CDS.2656

12. pyruvate:ferredoxin 2-oxidoreductase (CoA-acetylating) (rxn13974_c0), EC 1.2.7.-, 1.2.7.1
   CoA + Pyruvate + 2 Oxidizedferredoxin -> CO2 + Acetyl-CoA + H+ + 2 Reducedferredoxin  (cytosol)
   Genes: (bin27_SPAdes_re-assembly_contigs.fa_assembly.RAST.CDS.2013_mRNA and bin27_SPAdes_re-assembly_contigs.fa_assembly.RAST.CDS.2013 and bin27_SPAdes_re-assembly_contigs.fa_assembly.RAST.CDS.2014 and bin27_SPAdes_re-assembly_contigs.fa_assembly.RAST.CDS.2016_mRNA and bin27_SPAdes_re-assembly_contigs.fa_assembly.RAST.CDS.2014_mRNA and bin27_SPAdes_re-assembly_contigs.fa_assembly.RAST.CDS.2016 and bin27_SPAdes_re-assembly_contigs.fa_assembly.RAST.CDS.2015 and bin27_SPAdes_re-assembly_contigs.fa_assembly.RAST.CDS.2015_mRNA) or (bin27_SPAdes_re-assembly_contigs.fa_assembly.RAST.CDS.553 and bin27_SPAdes_re-assembly_contigs.fa_assembly.RAST.CDS.2102) or (bin27_SPAdes_re-assembly_contigs.fa_assembly.RAST.CDS.553 and bin27_SPAdes_re-assembly_contigs.fa_assembly.RAST.CDS.2101) or (bin27_SPAdes_re-assembly_contigs.fa_assembly.RAST.CDS.554 and bin27_SPAdes_re-assembly_contigs.fa_assembly.RAST.CDS.2102)

13. alpha-D-Glucose 1-phosphate 1,6-phosphomutase (rxn00704_c0), EC 5.4.2.5, 5.4.2.2
   D-glucose-6-phosphate -> Glucose-1-phosphate  (cytosol)